One subsystem of AGORA2 Staphylococcus epidermidis VCU125, a genome-scale metabolic model of Staphylococcus epidermidis VCU125, version 2.01: 4 reactions and 7 genes.

1. Oxaloacetate Decarboxylase, EC 1.1.1.38, 1.1.1.40, 4.1.1.-, 4.1.1.3
   proton + Oxaloacetate -> Carbon dioxide + Pyruvate  (cytosol)
   Genes: SEVCU125_RS07975 or mvaD

2. ATP:(R)-Glycerate 3-Phosphotransferase Ec:2.7.1.31
   ATP + D-glycerate -> 3-Phospho-D-glycerate + ADP + proton  (cytosol)
   Genes: SEVCU125_RS09090 or SEVCU125_RS00040 or WP_002470186.1 or WP_002456129.1

3. Isocitrate:NADP+ Oxidoreductase (Decarboxylating) Ec:1.1.1.42
   Isocitrate + Nicotinamide adenine dinucleotide phosphate <-> oxalatosuccinate(3-) + proton + Nicotinamide adenine dinucleotide phosphate - reduced  (cytosol)
   Genes: SEVCU125_RS04645

4. Oxalosuccinate:NADP+ Oxidoreductase (Decarboxylating) Ec:1.1.1.42
   oxalatosuccinate(3-) + proton -> 2-Oxoglutarate + Carbon dioxide  (cytosol)
   Genes: SEVCU125_RS04645

Genes: SEVCU125_RS07975, mvaD, SEVCU125_RS04645, SEVCU125_RS09090, SEVCU125_RS00040, WP_002470186.1, WP_002456129.1

Subsystem: Unassigned